RNA degradation - Xanthomonas campestris pv. raphani
KEGG pathway xcp03018
Organism: Xanthomonas campestris pv. raphani (Prokaryotes > Bacteria > other Gammaproteobacteria > Xanthomonas)
The steps and any description are KEGG's general ones. This genome's genes are matched to them by orthology.
Class: Genetic Information Processing > Folding, sorting and degradation

Genes
- XCR_4031: probable (di)nucleoside polyphosphate hydrolase [K08311; EC 3.6.1.-]
- XCR_2364: ribonuclease E [K08300; EC 3.1.26.12]
- XCR_0525: ATP-dependent RNA helicase RhlB [K03732; EC 5.6.2.7]
- eno (XCR_1936): phosphopyruvate hydratase [K01689; EC 4.2.1.11]
- pnp (XCR_2836): polyribonucleotide nucleotidyltransferase [K00962; EC 2.7.7.8]
- XCR_0742: ATP-dependent RNA helicase [K11927; EC 5.6.2.7]
- XCR_4086: ATP-dependent RNA helicase [K11927; EC 5.6.2.7]
- rnr (XCR_1788): ribonuclease R [K12573; EC 3.1.13.1]
- XCR_2993: ATP-dependent RNA helicase [K05592; EC 5.6.2.7]
- recQ (XCR_3319): ATP-dependent DNA helicase RecQ [K03654; EC 5.6.2.4]
- rho (XCR_0522): transcription termination factor Rho [K03628]
- dnaK (XCR_1737): chaperone protein DnaK [K04043]
- groL (XCR_3979): chaperonin GroL [K04077; EC 5.6.1.7]
- XCR_1952: RNA chaperone Hfq, putative [K03666]
- ppk (XCR_1157): polyphosphate kinase [K00937; EC 2.7.4.1]
- XCR_1053: transcriptional regulator [K22468; EC 2.7.4.34]
- XCR_2007: poly(A) polymerase [K00970; EC 2.7.7.19]
